Organism: Bos taurus
Category: Metabolic
Propagated by homology from PW036934

## Reactions
1. NADH + Dihydroxyacetone phosphate + Hydrogen Ion => NAD + Glycerol 3-phosphate; enzyme: Glycerol-3-phosphate dehydrogenase [NAD(+)], cytoplasmic (GPD1)
2. Docosanoyl-CoA + Glycerol 3-phosphate => Coenzyme A + LPA(22:0/0:0); enzyme: Dihydroxyacetone phosphate acyltransferase (GNPAT)
3. Transport: LPA(22:0/0:0) [Mitochondrial Outer Membrane] => LPA(22:0/0:0) [Endoplasmic Reticulum Membrane]
4. Lauroyl-CoA + LPA(22:0/0:0) => Coenzyme A + PA(22:0/12:0); enzyme: 1-acyl-sn-glycerol-3-phosphate acyltransferase alpha (AGPAT1)
5. Water + PA(22:0/12:0) => DG(22:0/12:0/0:0) + Phosphate; enzyme: Lipin 1 (LPIN1)
6. DG(22:0/12:0/0:0) + Anteisopentacosanoyl-CoA => Coenzyme A + TG(22:0/12:0/a-25:0); enzyme: Diacylglycerol O-acyltransferase 1 (DGAT1)

## Linked pathways
Glycolysis via Dihydroxyacetone phosphate

## Proteins
Glycerol-3-phosphate dehydrogenase [NAD(+)], cytoplasmic (GPD1, Q5EA88); Dihydroxyacetone phosphate acyltransferase (GNPAT, A4IF87); Lipin 1 (LPIN1, E1BPE8); Diacylglycerol O-acyltransferase 1 (DGAT1, Q8MK44); 1-acyl-sn-glycerol-3-phosphate acyltransferase alpha (AGPAT1, Q95JH2)

## Metabolites
Anteisopentacosanoyl-CoA; Coenzyme A; DG(22:0/12:0/0:0); Dihydroxyacetone phosphate; Docosanoyl-CoA; Glycerol 3-phosphate; Hydrogen Ion; LPA(22:0/0:0); Lauroyl-CoA; NAD; NADH; PA(22:0/12:0); Phosphate; TG(22:0/12:0/a-25:0); Water

## Description
A triglyceride (TG, triacylglycerol, TAG, or triacylglyceride) is an ester derived from glycerol and three fatty acids. Triglycerides are the main constituents of body fat in humans and other animals, as well as vegetable fat. They are also present in the blood to enable the bidirectional transference of adipose fat and blood glucose from the liver, and are a major component of human skin oils (Wikipedia). De novo biosynthesis of triglycerides is also known as the phosphatidic acid pathway, and it is mainly associated with the liver and adipose tissue. All membrane-localized enzymes are coloured dark green in the image. First, dihydroxyacetone phosphate (or glycerone phosphate) from glycolysis is used by the cytosolic enzyme glycerol-3-phosphate dehydrogenase [NAD(+)] to synthesize sn-glycerol 3-phosphate. Second, the mitochondrial outer membrane enzyme glycerol-3-phosphate acyltransferase esterifies an acyl-group to the sn-1 position of sn-glycerol 3-phosphate to form 1-acyl-sn-glycerol 3-phosphate (lysophosphatidic acid or LPA). The next three steps are localized to the endoplasmic reticulum membrane. The enzyme 1-acyl-sn-glycerol-3-phosphate acyltransferase converts LPA into phosphatidic acid (1,2-diacyl-sn-glycerol 3-phosphate) by esterifying an acyl-group to the sn-2 position of the glycerol backbone. Next, magnesium-dependent phosphatidate phosphatase catalyzes the conversion of phosphatidic acid into diacylglycerol. Last, the enzyme diacylglycerol O-acyltransferase synthesizes triacylglycerol from diacylglycerol and a fatty acyl-CoA.

## References
PMID 8944226

Pathway: De Novo Triacylglycerol Biosynthesis TG(22:0/12:0/a-25:0) (SMP0109764, PW110807)